Nucleotide interconversion in Salmonella enterica subsp enterica serovar Enteritidis str 62 1976
Subsystem of AGORA2 Salmonella enterica subsp enterica serovar Enteritidis str 62 1976, a genome-scale metabolic model of Salmonella enterica subsp enterica serovar Enteritidis str 62 1976, version 2.01. It holds 75 reactions and 43 genes.

1. 2,3-Cyclic UMP 3-nucleotidohydrolase, EC 3.1.4.16
   2,3-cyclic UMP(1-) + Water → 3-UMP(2-) + proton  (cytosol)
   Genes: SEEE1976_RS40755

2. 2,3-Cyclic CMP 3-nucleotidohydrolase, EC 3.1.4.16
   2,3-Cyclic CMP + Water → 3-cmp + proton  (cytosol)
   Genes: SEEE1976_RS40755

3. 2,3-Cyclic AMP 3-nucleotidohydrolase, EC 3.1.4.16
   2,3-Cyclic AMP + Water → 3-AMP(2-) + proton  (cytosol)
   Genes: SEEE1976_RS40755

4. 2,3-Cyclic GMP 3-nucleotidohydrolase, EC 3.1.4.16
   2,3-Cyclic GMP + Water → 3-GMP + proton  (cytosol)
   Genes: SEEE1976_RS40755

5. Adenylate Kinase, EC 2.7.4.3
   AMP + ATP ⇌ 2 ADP  (cytosol)
   Genes: 1079476.3.4507_17.peg

6. adenylate kinase (Inorganic triphosphate), EC 2.7.4.3
   AMP + triphosphate(5-) ⇌ ADP + Diphosphate  (cytosol)
   Genes: SEEE1976_RS45040

7. Adentylate Kinase (GTP), EC 2.7.4.10, 2.7.4.4
   AMP + GTP ⇌ ADP + GDP  (cytosol)
   Genes: 1079476.3.4507_17.peg

8. Adenylate Cyclase, EC 4.6.1.1
   ATP → 3,5-cyclic AMP(1-) + Diphosphate  (cytosol)
   Genes: (SEEE1976_RS36870 or SEEE1976_RS37205) or (SEEE1976_RS37205 or SEEE1976_RS36870)

9. ADPribose Diphosphatase, EC 3.6.1.13
   ADPribose + Water → AMP + 2 proton + alpha-D-Ribose 5-phosphate  (cytosol)
   Genes: SEEE1976_RS36790

10. AMP nucleosidase, EC 3.2.2.4
   AMP + Water → Adenine + alpha-D-Ribose 5-phosphate  (cytosol)
   Genes: SEEE1976_RS29550

11. Purine-Nucleoside Phosphorylase (Adenosine), EC 2.4.2.1
   Adenosine + hydrogenphosphate ⇌ Adenine + alpha-D-Ribose 1-phosphate  (cytosol)
   Genes: SEEE1976_RS40020 or SEEE1976_RS45860

12. Purine-Nucleoside Phosphorylase (Xanthosine), EC 2.4.2.-, 2.4.2.1
   hydrogenphosphate + xanthosine ⇌ alpha-D-Ribose 1-phosphate + Xanthine  (cytosol)
   Genes: SEEE1976_RS40020 or SEEE1976_RS45860

13. Ap4A hydrolase, EC 3.6.1.41
   P(1),P(4)-bis(5-adenosyl) tetraphosphate(4-) + Water → 2 ADP + 2 proton  (cytosol)
   Genes: SEEE1976_RS29185

14. 3, 5-Bisphosphate Nucleotidase, EC 3.1.3.7, 3.1.3.97
   Water + adenosine 3,5-bismonophosphate(4-) → AMP + hydrogenphosphate  (cytosol)
   Genes: SEEE1976_RS40750

15. ATPcytidine 5-Phosphotransferase, EC 2.7.1.213, 2.7.1.48
   ATP + Cytidine → ADP + CMP + proton  (cytosol)
   Genes: SEEE1976_RS30120

16. cytidine kinase (GTP), EC 2.7.1.213, 2.7.1.48
   Cytidine + GTP → CMP + GDP + proton  (cytosol)
   Genes: SEEE1976_RS30120

17. Cytidylate Kinase (CMP), EC 2.7.4.14, 2.7.4.25
   ATP + CMP ⇌ ADP + CDP  (cytosol)
   Genes: SEEE1976_RS42355

18. adenylate kinase (CTP)
   AMP + CTP ⇌ ADP + CDP  (cytosol)
   Genes: 1079476.3.4507_17.peg

19. Nucleoside-Diphosphate Kinase (ATP:CDP), EC 2.7.4.6
   ATP + CDP ⇌ ADP + CTP  (cytosol)
   Genes: SEEE1976_RS33310

20. dCTP deaminase, EC 3.5.4.13
   CTP + Water + proton → Ammonium + UTP  (cytosol)
   Genes: SEEE1976_RS30115

21. CTP Synthase (NH3), EC 6.3.4.2
   ATP + Ammonium + UTP → ADP + CTP + 2 proton + hydrogenphosphate  (cytosol)
   Genes: SEEE1976_RS35600

22. ribonucleoside-triphosphate reductase (CTP), EC 1.17.4.2
   CTP + Reduced thioredoxin → dCTP + Water + Oxidized thioredoxin  (cytosol)
   Genes: SEEE1976_RS40610

23. adenylate kinase (dCTP)
   AMP + dCTP ⇌ ADP + dCDP  (cytosol)
   Genes: 1079476.3.4507_17.peg

24. Cytidylate Kinase (dCMP), EC 2.7.4.13, 2.7.4.14, 2.7.4.25
   ATP + dCMP ⇌ ADP + dCDP  (cytosol)
   Genes: SEEE1976_RS42355

25. Nucleoside-Diphosphate Kinase (ATP:dCDP), EC 2.7.4.6
   ATP + dCDP ⇌ ADP + dCTP  (cytosol)
   Genes: SEEE1976_RS33310

26. dCTP deaminase, EC 3.5.4.13
   dCTP + Water + proton → dUTP + Ammonium  (cytosol)
   Genes: SEEE1976_RS30115

27. adenylate kinase (dUTP)
   AMP + dUTP ⇌ ADP + dUDP  (cytosol)
   Genes: 1079476.3.4507_17.peg

28. Nucleoside-Diphosphate Kinase (ATP:dUDP), EC 2.7.4.6
   ATP + dUDP ⇌ ADP + dUTP  (cytosol)
   Genes: SEEE1976_RS33310

29. UTPcytidine 5-phosphotransferase, EC 2.7.1.48
   Cytidine + UTP → CMP + proton + UDP  (cytosol)
   Genes: SEEE1976_RS30120

30. Nucleoside-Diphosphate Kinase (ATP:UDP), EC 2.7.4.6
   ATP + UDP ⇌ ADP + UTP  (cytosol)
   Genes: 1079476.3.1986_16.peg

31. ribonucleoside-triphosphate reductase (UTP), EC 1.17.4.2
   Reduced thioredoxin + UTP → dUTP + Water + Oxidized thioredoxin  (cytosol)
   Genes: SEEE1976_RS40610

32. Uridine triphosphate:AMP phosphotransferase, EC 2.7.4.10
   AMP + UTP ⇌ ADP + UDP  (cytosol)
   Genes: 1079476.3.4507_17.peg

33. Ribonucleoside-Diphosphate Reductase (CDP), EC 1.17.4.1
   CDP + Reduced thioredoxin → dCDP + Water + Oxidized thioredoxin  (cytosol)
   Genes: SEEE1976_RS26905 or (SEEE1976_RS34890 and SEEE1976_RS34900 and SEEE1976_RS34895) or SEEE1976_RS26900

34. Deoxyguanylate Kinase (dGMP:ATP), EC 2.7.4.12, 2.7.4.13, 2.7.4.8
   ATP + dGMP ⇌ ADP + dGDP  (cytosol)
   Genes: SEEE1976_RS24990

35. adenylate kinase (dGTP)
   AMP + dGTP ⇌ ADP + dGDP  (cytosol)
   Genes: 1079476.3.4507_17.peg

36. Nucleoside-Diphosphate Kinase (ATP:dGDP), EC 2.7.4.6
   ATP + dGDP ⇌ ADP + dGTP  (cytosol)
   Genes: SEEE1976_RS33310

37. Deoxyuridine Kinase (ATP:Deoxyuridine), EC 2.7.1.145, 2.7.1.21
   ATP + Deoxyuridine → ADP + dUMP + proton  (cytosol)
   Genes: SEEE1976_RS26490

38. Thymidylate Synthase, EC 2.1.1.45
   dUMP + 5,10-Methylenetetrahydrofolate → 7,8-Dihydrofolate + dTMP  (cytosol)
   Genes: 1079476.3.2551_20.peg

39. DTMP Kinase, EC 2.7.4.12, 2.7.4.13, 2.7.4.9
   ATP + dTMP → ADP + dTDP  (cytosol)
   Genes: SEEE1976_RS31020

40. adenylate kinase (dTTP)
   AMP + dTTP ⇌ ADP + dTDP  (cytosol)
   Genes: 1079476.3.4507_17.peg

41. Nucleoside-Diphosphate Kinase (ATP:dTDP), EC 2.7.4.6
   ATP + dTDP ⇌ ADP + dTTP  (cytosol)
   Genes: SEEE1976_RS33310

42. Deoxyuridine Phosphorylase, EC 2.4.2.1, 2.4.2.2, 2.4.2.3, 2.4.2.4
   Deoxyuridine + hydrogenphosphate ⇌ 2-Deoxy-D-ribose 1-phosphate + uracil  (cytosol)
   Genes: SEEE1976_RS40020

43. guanosine-5-triphosphate,3-diphosphate diphosphatase, EC 3.6.1.40
   Guanosine 3-diphosphate 5-triphosphate + Water → proton + hydrogenphosphate + Guanosine 3,5-bis(diphosphate)  (cytosol)
   Genes: SEEE1976_RS37330

44. guanosine-3,5-bis(diphosphate) 3-diphosphatase, EC 3.1.7.2
   Water + Guanosine 3,5-bis(diphosphate) → GDP + Diphosphate  (cytosol)
   Genes: SEEE1976_RS35645 or SEEE1976_RS25000

45. Inosine hydrolase, EC 3.2.2.8
   Water + Inosine → Hypoxanthine + D-ribose  (cytosol)
   Genes: SEEE1976_RS39635

46. Nucleoside-Diphosphate Kinase (ATP:GDP), EC 2.7.4.6
   ATP + GDP ⇌ ADP + GTP  (cytosol)
   Genes: SEEE1976_RS33310

47. 5-Nucleotidase (dAMP), EC 3.1.3.5, 3.1.3.89
   dAMP(2-) + Water → 2-deoxyadenosine + hydrogenphosphate  (cytosol)
   Genes: SEEE1976_RS27805 or SEEE1976_RS45010 or SEEE1976_RS39730

48. Deoxyadenosine Deaminase, EC 3.5.4.4
   2-deoxyadenosine + Water + proton → Deoxyinosine + Ammonium  (cytosol)
   Genes: SEEE1976_RS24705

49. 5-Nucleotidase (AMP), EC 3.1.3.5
   AMP + Water → Adenosine + hydrogenphosphate  (cytosol)
   Genes: SEEE1976_RS39730 or SEEE1976_RS27805 or SEEE1976_RS45010

50. 5-Nucleotidase (dGMP), EC 3.1.3.5, 3.1.3.89
   dGMP + Water → Deoxyguanosine + hydrogenphosphate  (cytosol)
   Genes: SEEE1976_RS45010 or SEEE1976_RS27805 or SEEE1976_RS39730

51. Ribonucleoside-Diphosphate Reductase (ADP), EC 1.17.4.1
   ADP + Reduced thioredoxin → dADP + Water + Oxidized thioredoxin  (cytosol)
   Genes: SEEE1976_RS26905 or (SEEE1976_RS34890 and SEEE1976_RS34900 and SEEE1976_RS34895) or SEEE1976_RS26900

52. adenylate kinase (dATP)
   AMP + dATP ⇌ ADP + dADP  (cytosol)
   Genes: 1079476.3.4507_17.peg

53. guanylate kinase (GMPdATP), EC 2.7.4.8
   dATP + GMP ⇌ dADP + GDP  (cytosol)
   Genes: SEEE1976_RS24990

54. Nucleoside-Diphosphate Kinase (ATP:dADP), EC 2.7.4.6
   ATP + dADP ⇌ ADP + dATP  (cytosol)
   Genes: SEEE1976_RS33310

55. ATP:AMP Phosphotransferase Ec:2.7.4.11
   ATP + dAMP(2-) ⇌ ADP + dADP  (cytosol)
   Genes: SEEE1976_RS45040

56. Ribonucleoside-Diphosphate Reductase (GDP), EC 1.17.4.1
   GDP + Reduced thioredoxin → dGDP + Water + Oxidized thioredoxin  (cytosol)
   Genes: SEEE1976_RS26905 or (SEEE1976_RS34895 and SEEE1976_RS34890 and SEEE1976_RS34900) or SEEE1976_RS26900

57. Ribonucleoside-Diphosphate Reductase (UDP), EC 1.17.4.1
   Reduced thioredoxin + UDP → dUDP + Water + Oxidized thioredoxin  (cytosol)
   Genes: SEEE1976_RS26905 or (SEEE1976_RS34900 and SEEE1976_RS34890 and SEEE1976_RS34895) or SEEE1976_RS26900

58. ribonucleoside-triphosphate reductase (ATP), EC 1.17.4.2
   ATP + Reduced thioredoxin → dATP + Water + Oxidized thioredoxin  (cytosol)
   Genes: SEEE1976_RS40610

59. ribonucleoside-triphosphate reductase (GTP), EC 1.17.4.2
   GTP + Reduced thioredoxin → dGTP + Water + Oxidized thioredoxin  (cytosol)
   Genes: SEEE1976_RS40610

60. Sulfate Adenylyltransferase, EC 2.7.7.4
   ATP + proton + sulfate → 5-adenylyl sulfate(2-) + Diphosphate  (cytosol)
   Genes: 1079476.3.2470_9.peg or 1079476.3.2471_10.peg

61. Adenylyl-Sulfate Kinase, EC 2.7.1.25
   5-adenylyl sulfate(2-) + ATP → ADP + proton + Phosphoadenosine phosphosulfate  (cytosol)
   Genes: 1079476.3.2469.peg

62. Thymidine Kinase (ATP:Thymidine), EC 2.7.1.145, 2.7.1.21
   ATP + Thymidine → ADP + dTMP + proton  (cytosol)
   Genes: SEEE1976_RS26490

63. uridylate kinase (UMP), EC 2.7.4.22
   ATP + UMP → ADP + UDP  (cytosol)

64. Adenylosuccinate Synthase, EC 6.3.4.4
   L-aspartate + GTP + IMP → N6-(1,2-Dicarboxyethyl)-AMP + GDP + 2 proton + hydrogenphosphate  (cytosol)
   Genes: 1079476.3.3641.peg

65. ITPcytidine 5-phosphotransferase, EC 2.7.4.14
   Cytidine + ITP(3-) → CMP + proton + IDP(3-)  (cytosol)
   Genes: SEEE1976_RS42355

66. Nucleoside-Diphosphate Kinase (ATP:IDP), EC 2.7.4.6
   ATP + IDP(3-) ⇌ ADP + ITP(3-)  (cytosol)
   Genes: SEEE1976_RS33310

67. Guanylate Kinase (GMP:ATP), EC 2.7.4.8
   ATP + GMP ⇌ ADP + GDP  (cytosol)
   Genes: SEEE1976_RS24990

68. GMP Reductase, EC 1.7.1.7
   GMP + 2 proton + Nicotinamide adenine dinucleotide phosphate - reduced → IMP + Nicotinamide adenine dinucleotide phosphate + Ammonium  (cytosol)
   Genes: 1079476.3.1035.peg

69. IMP Dehydrogenase, EC 1.1.1.205
   Water + IMP + Nicotinamide adenine dinucleotide → proton + Nicotinamide adenine dinucleotide - reduced + Xanthosine 5-phosphate  (cytosol)
   Genes: 1079476.3.517_19.peg

70. GMP Synthase, EC 6.3.5.2
   ATP + L-glutamine + Water + Xanthosine 5-phosphate → AMP + L-glutamate + GMP + 2 proton + Diphosphate  (cytosol)
   Genes: 1079476.3.516_17.peg

71. 5-Nucleotidase (GMP), EC 3.1.3.5
   GMP + Water → Guanosine + hydrogenphosphate  (cytosol)
   Genes: SEEE1976_RS39730 or SEEE1976_RS27805 or SEEE1976_RS45010

72. Guanosine ribohydrolase, EC 3.2.2.1
   Guanosine + Water → Guanine + D-ribose  (cytosol)
   Genes: SEEE1976_RS39635

73. guanosine kinase, EC 2.7.1.73
   ATP + Guanosine → ADP + GMP + proton  (cytosol)
   Genes: SEEE1976_RS45025

74. 5-Nucleotidase (XMP), EC 3.1.3.5
   Water + Xanthosine 5-phosphate → hydrogenphosphate + xanthosine  (cytosol)
   Genes: SEEE1976_RS45010 or SEEE1976_RS27805 or SEEE1976_RS39730

75. Xanthosine hydrolase, EC 3.2.2.8
   Water + xanthosine → D-ribose + Xanthine  (cytosol)
   Genes: SEEE1976_RS39635